Glyoxylate and dicarboxylate metabolism in Methylocystis bryophila
Subsystem of mbry_add_from_modelseed_4 (xinlia/BuildGEM), a genome-scale metabolic model of Methylocystis bryophila. It holds 17 reactions.
The model file names no subsystems; reactions are grouped by the subsystem or pathway that their identifiers have in BiGG, VMH, KEGG or MetaCyc, so a group may be only a fragment of its pathway.

- Oxalate + ATP + CoA → Oxalyl-CoA + PPi + AMP + H+ in the cytosol. Oxalate:CoA ligase (AMP-forming) (EC 6.2.1.8), no gene assigned.
- H+ + Oxalate → Formate + CO2 in the cytosol. Oxalate carboxy-lyase (EC 4.1.1.2), no gene assigned.
- NAD + Formate ⇌ NADH + CO2 in the cytosol. Formate:NAD+ oxidoreductase (EC 1.17.1.9, 1.2.1.2), no gene assigned.
- ATP + CoA + L-Malate → ADP + Phosphate + Malyl-CoA in the cytosol. (S)-Malate:CoA ligase (ADP-forming) (EC 6.2.1.9), no gene assigned.
- Malyl-CoA ⇌ Acetyl-CoA + Glyoxalate in the cytosol. (3S)-3-carboxy-3-hydroxypropanoyl-CoA glyoxylate-lyase (acetyl-CoA-forming) (EC 4.1.3.24), no gene assigned.
- NAD + Glycolate ⇌ NADH + Glyoxalate + H+ in the cytosol. Glycolate:NAD+ oxidoreductase (EC 1.1.1.26, 1.1.1.29, 1.1.99.14), no gene assigned.
- Glyoxalate + Propionyl-CoA → L-erythro-3-Methylmalyl-CoA in the cytosol. L-erythro-3-Methylmalyl-CoA glyoxylate-lyase (propanoyl-CoA-forming) (EC 4.1.3.24), no gene assigned.
- L-erythro-3-Methylmalyl-CoA → H2O + Mesaconyl-CoA in the cytosol. rxn03440 (EC 4.2.1.148), no gene assigned.
- 2-Phosphoglycolate + H2O → Phosphate + Glycolate in the cytosol. 2-Phosphoglycolate phosphohydrolase (EC 3.1.3.18), no gene assigned.
- Glycolate + A → Glyoxalate + AH2 in the cytosol. Glycolate:(acceptor) 2-oxidoreductase (EC 1.1.99.14), no gene assigned.
- NADP + (R)-3-Hydroxybutanoyl-CoA → NADPH + H+ + Acetoacetyl-CoA in the cytosol. (R)-3-Hydroxybutanoyl-CoA:NADP+ oxidoreductase (EC 1.1.1.36), no gene assigned.
- (R)-3-Hydroxybutanoyl-CoA → H2O + Crotonyl-CoA in the cytosol. (3R)-3-Hydroxybutanoyl-CoA hydro-lyase (EC 4.2.1.55), no gene assigned.
- Ethylmalonyl-CoA + NADP → NADPH + CO2 + Crotonyl-CoA in the cytosol. ethylmalonyl-CoA:NADP+ oxidoreductase (decarboxylating) (EC 1.3.1.85), no gene assigned.
- NAD + Glycine + Tetrahydrofolate → NADH + CO2 + NH3 + 5-10-Methylenetetrahydrofolate in the cytosol. glycine synthase (EC 1.4.4.2, 1.8.1.4, 2.1.2.10), no gene assigned.
- Ethylmalonyl-CoA → (2R)-ethylmalonyl-CoA in the cytosol. (2S)-ethylmalonyl-CoA epimerase (EC 5.1.99.1), no gene assigned.
- (2R)-ethylmalonyl-CoA → (2S)-Methylsuccinyl-CoA in the cytosol. (2R)-ethylmalonyl-CoA CoA-carbonylmutase (EC 5.4.99.63), no gene assigned.
- A + (2S)-Methylsuccinyl-CoA → Mesaconyl-CoA + AH2 in the cytosol. methylsuccinyl-CoA:acceptor 2,3-oxidoreductase, no gene assigned.